AGORA2 Escherichia coli BCE007 MS 11: Vitamin B6 metabolism
Organism: Escherichia coli BCE007 MS 11
14 reactions and 19 genes.

1. Erythrose 4-phosphate dehydrogenase, EC 1.2.1.72
   D-Erythrose 4-phosphate + H2O + NAD+ <=> 4-Phospho-D-erythronate + 2 H+ + NADH  (cytosol)
   Genes: 1116113.3.1710.peg

2. Erythronate 4-phosphate (4per) dehydrogenase, EC 1.1.1.290
   4-Phospho-D-erythronate + NAD+ <=> H+ + NADH + 2-Oxo-3-hydroxy-4-phosphobutanoate  (cytosol)
   Genes: 1116113.3.2651_3.peg or 1116113.3.3275_4.peg

3. O-Phospho-4-hydroxy-L-threonine:2-oxoglutarate aminotransferase, EC 2.6.1.52
   L-glutamate + 2-Oxo-3-hydroxy-4-phosphobutanoate <=> 2-Oxoglutarate + O-Phospho-4-hydroxy-L-threonine  (cytosol)
   Genes: 1116113.3.1161.peg

4. 4-Hydroxy-L-threonine synthase, EC 4.2.3.1
   H2O + O-Phospho-4-hydroxy-L-threonine => 4-Hydroxy-L-threonine + phosphate  (cytosol)
   Genes: ECBCE007MS11_RS24285 or WP_000781055.1

5. NAD-dependent threonine 4-phosphate dehydrogenase, EC 1.1.1.262
   NAD+ + O-Phospho-4-hydroxy-L-threonine <=> 2-Amino-3-oxo-4-phosphonooxybutyrate + H+ + NADH  (cytosol)
   Genes: 1116113.3.106_6.peg

6. 4-hydroxythreonine-4-phosphate dehydrogenase, EC 1.1.1.262
   2-Amino-3-oxo-4-phosphonooxybutyrate + H+ => 3-Amino-2-oxopropyl phosphate + CO2  (cytosol)
   Genes: WP_000241259.1 or ECBCE007MS11_RS24045

7. pyridoxine 5-phosphate synthase, EC 2.6.99.2
   3-Amino-2-oxopropyl phosphate + 1-deoxy-D-xylulose 5-phosphate => 2 H2O + H+ + Pyridoxine 5-phosphate + phosphate  (cytosol)
   Genes: 1116113.3.2884.peg

8. Pyridoxine 5-Phosphate Oxidase, EC 1.4.3.5
   O2 + Pyridoxine 5-phosphate => Hydrogen peroxide + Pyridoxal 5-phosphate  (cytosol)
   Genes: 1116113.3.1889.peg

9. pyridoxine 5-phosphate oxidase (anaerboic, EC 1.4.3.5
   NAD+ + Pyridoxine 5-phosphate => H+ + NADH + Pyridoxal 5-phosphate  (cytosol)

10. 4-(phosphonooxy)threonine:NAD oxidoreductase
   NAD+ + O-Phospho-4-hydroxy-L-threonine <=> 3-Amino-2-oxopropyl phosphate + CO2 + NADH  (cytosol)
   Genes: WP_000241259.1 or ECBCE007MS11_RS24045

11. Pyridoxamine Kinase, EC 2.7.1.35
   ATP + Pyridoxamine => ADP + H+ + Pyridoxamine 5-phosphate  (cytosol)
   Genes: (ECBCE007MS11_RS16020 or ECBCE007MS11_RS12195 or WP_000789751.1) or (ECBCE007MS11_RS24290 or WP_000241660.1)

12. Pyridoxamine 5-Phosphate Oxidase, EC 1.4.3.5
   H2O + O2 + Pyridoxamine 5-phosphate => Hydrogen peroxide + Ammonium + Pyridoxal 5-phosphate  (cytosol)
   Genes: ECBCE007MS11_RS16010

13. Pyridoxal Kinase, EC 2.7.1.35
   ATP + Pyridoxal => ADP + H+ + Pyridoxal 5-phosphate  (cytosol)
   Genes: 1116113.3.1887_11.peg or 1116113.3.2731_11.peg

14. Pyridoxine Kinase, EC 2.7.1.35
   ATP + Pyridoxine => ADP + H+ + Pyridoxine 5-phosphate  (cytosol)
   Genes: (ECBCE007MS11_RS12195 or WP_000789751.1 or ECBCE007MS11_RS16020) or (WP_000241660.1 or ECBCE007MS11_RS24290)

Genes: ECBCE007MS11_RS24285, WP_000781055.1, WP_000241259.1, ECBCE007MS11_RS24045, 1116113.3.1710.peg, 1116113.3.1161.peg, 1116113.3.1889.peg, 1116113.3.2884.peg, 1116113.3.2651_3.peg, 1116113.3.3275_4.peg, 1116113.3.106_6.peg, ECBCE007MS11_RS16010, ECBCE007MS11_RS16020, ECBCE007MS11_RS12195, WP_000789751.1, ECBCE007MS11_RS24290, WP_000241660.1, 1116113.3.1887_11.peg, 1116113.3.2731_11.peg